AGORA2 Salmonella enterica subsp enterica serovar Enteritidis str 642044 8 1: Phenylpropanoid biosynthesis
Organism: Salmonella enterica subsp enterica serovar Enteritidis str 642044 8 1
4 reactions and 2 genes.

1. Coniferyl aldehyde:NADP oxidoreductase (CALDHOR)
   Coniferaldehyde + H2O + NADP+ <=> Ferulate + 2 H+ + NADPH  (cytosol)
   Genes: SEEE4441_RS34995 or WP_000173208.1

2. Coniferyl aldehyde:NAD oxidoreductase (CALDOR)
   Coniferaldehyde + H2O + NAD+ <=> Ferulate + 2 H+ + NADH  (cytosol)
   Genes: SEEE4441_RS34995 or WP_000173208.1

3. sinapoyl aldehyde:NADP oxidoreductase (SALDOR)
   H2O + NADP+ + Sinapaldehyde <=> 2 H+ + NADPH + Sinapate  (cytosol)
   Genes: SEEE4441_RS34995 or WP_000173208.1

4. sinapoyl aldehyde:NAD oxidoreductase (SPLALDOR)
   H2O + NAD+ + Sinapaldehyde <=> 2 H+ + NADH + Sinapate  (cytosol)
   Genes: SEEE4441_RS34995 or WP_000173208.1